One subsystem of Generated by homology with MetaCyc database (JunGeng/Microbiota-D3), a genome-scale metabolic model of Bacteroides uniformis ATCC 8492: 9 reactions and 7 genes.

reaction | equation | compartment | EC | gene rule | PMID
GTP cyclohydrolase II | GTP + 3 H2O => 2,5-diamino-6-(5-phospho-D-ribosylamino)pyrimidin-4(3H)-one + formate + diphosphate + 2 H+ | system | 3.5.4.25 | QWU49_RS01910 [WP_005824728.1] or ribB [WP_005830259.1] | -
diaminohydroxyphosphoribosylaminopyrimidine deaminase | 2,5-diamino-6-(5-phospho-D-ribosylamino)pyrimidin-4(3H)-one + H+ + H2O => ammonium + 5-amino-6-(5-phospho-D-ribosylamino)uracil | system | 3.5.4.26 | ribD [WP_005825145.1] | -
5-amino-6-(5-phosphoribosylamino)uracil reductase | 5-amino-6-(5-phospho-D-ribosylamino)uracil + NADPH + H+ => 5-amino-6-(5-phospho-D-ribitylamino)uracil + NADP+ | system | 1.1.1.193 | ribD [WP_005825145.1] | -
5-amino-6-(5-phospho-D-ribitylamino)uracil phosphatase | 5-amino-6-(5-phospho-D-ribitylamino)uracil + H2O => 5-amino-6-(D-ribitylamino)uracil + phosphate | system | 3.1.3.104 | QWU49_RS17030 [WP_005831449.1] | -
6,7-dimethyl-8-ribityllumazine synthase | 5-amino-6-(D-ribitylamino)uracil + 1-deoxy-L-glycero-tetrulose 4-phosphate => 6,7-dimethyl-8-(1-D-ribityl)lumazine + H+ + phosphate + 2 H2O | system | 2.5.1.78 | ribH [WP_005823623.1] | -
riboflavine synthetase;riboflavin synthase;riboflaving synthase | 2 6,7-dimethyl-8-(1-D-ribityl)lumazine + H+ => 5-amino-6-(D-ribitylamino)uracil + riboflavin | system | 2.5.1.9 | QWU49_RS16700 [WP_005831295.1] | -
riboflavin kinase | ATP + riboflavin => ADP + FMN + H+ | system | 2.7.1.26 | QWU49_RS03350 [WP_005830540.1] | -
FAD synthetase;FMN adenylyltransferase | ATP + FMN + H+ => FAD + diphosphate | system | 2.7.7.2 | QWU49_RS03350 [WP_005830540.1] | -
3,4-dihydroxy-2-butanone-4-phosphate synthase;3,4-dihydroxy-2-butanone 4-phosphate synthase;3,4 dihydroxy-2-butanone-4-phosphate synthase | D-ribulose 5-phosphate => 1-deoxy-L-glycero-tetrulose 4-phosphate + formate + H+ | system | 4.1.99.12 | QWU49_RS01910 [WP_005824728.1] or ribB [WP_005830259.1] | -

Subsystem: flavin biosynthesis I (bacteria and plants)